adenine and adenosine salvage I in an organism or community that the file does not name
Subsystem of GCA_000012845.1 (dienerlab/2026_strain_course), a genome-scale metabolic model of an organism or community that the file does not name. It holds 13 reactions and 2 genes.

1. Adenosine:phosphate alpha-D-ribosyltransferase, EC 2.4.2.1
   Phosphate + Adenosine <-> Adenine + Ribose 1-phosphate  (cytosol)
   Genes: CP000140_1_1103 or CP000140_1_1923
   KEGG R01561; MetaNetX MNXR103343

2. AMP:diphosphate phospho-D-ribosyltransferase, EC 2.4.2.8
   PRPP + Adenine -> H+ + AMP + PPi  (cytosol)
   KEGG R00190; MetaNetX MNXR95482

3. Deoxyadenosine:orthophosphate ribosyltransferase, EC 2.4.2.1
   Phosphate + Deoxyadenosine <-> Adenine + deoxyribose-1-phosphate  (cytosol)
   Genes: CP000140_1_1103 or CP000140_1_1923
   KEGG R02557; MetaNetX MNXR103344

4. Deoxyguanosine:orthophosphate ribosyltransferase, EC 2.4.2.1
   Phosphate + Deoxyguanosine <-> Guanine + deoxyribose-1-phosphate  (cytosol)
   Genes: CP000140_1_1103 or CP000140_1_1923
   KEGG R01969; MetaNetX MNXR103346

5. GMP:diphosphate 5-phospho-alpha-D-ribosyltransferase, EC 2.4.2.22
   PRPP + Guanine -> H+ + PPi + GMP  (cytosol)
   KEGG R01229; MetaNetX MNXR100409

6. guanosine:phosphate alpha-D-ribosyltransferase, EC 2.4.2.1
   Phosphate + Guanosine <-> Ribose 1-phosphate + Guanine  (cytosol)
   Genes: CP000140_1_1103 or CP000140_1_1923
   KEGG R02147; MetaNetX MNXR103345

7. inosine:phosphate alpha-D-ribosyltransferase, EC 2.4.2.1
   Phosphate + Inosine <-> Ribose 1-phosphate + HYXN  (cytosol)
   Genes: CP000140_1_1103 or CP000140_1_1923
   KEGG R01863; MetaNetX MNXR103347

8. Deoxyinosine:orthophosphate ribosyltransferase, EC 2.4.2.1
   Phosphate + Deoxyinosine <-> HYXN + deoxyribose-1-phosphate  (cytosol)
   Genes: CP000140_1_1103 or CP000140_1_1923
   KEGG R02748; MetaNetX MNXR103348

9. deoxyuridine:orthophosphate 2-deoxy-D-ribosyltransferase, EC 2.4.2.1
   Phosphate + Deoxyuridine <-> Uracil + deoxyribose-1-phosphate  (cytosol)
   Genes: CP000140_1_1103 or CP000140_1_1923
   KEGG R02484; MetaNetX MNXR97818

10. purine-nucleoside:phosphate ribosyltransferase, EC 2.4.2.1
   Phosphate + Nebularine <-> Ribose 1-phosphate + Purine  (cytosol)
   Genes: CP000140_1_1103 or CP000140_1_1923
   KEGG R08368; MetaNetX MNXR103350

11. N-Ribosylnicotinamide:orthophosphate ribosyltransferase, EC 2.4.2.1
   Phosphate + N-Ribosylnicotinamide -> H+ + Ribose 1-phosphate + Nicotinamide  (cytosol)
   Genes: CP000140_1_1103 or CP000140_1_1923
   KEGG R02294; MetaNetX MNXR103048

12. Nicotinate D-ribonucleoside:orthophosphate ribosyltransferase, EC 2.4.2.1
   Phosphate + Nicotinate D-ribonucleoside -> H+ + Ribose 1-phosphate + Niacin  (cytosol)
   Genes: CP000140_1_1103 or CP000140_1_1923
   KEGG R02295; MetaNetX MNXR102011

13. Xanthosine:orthophosphate ribosyltransferase, EC 2.4.2.1
   Phosphate + Xanthosine -> Ribose 1-phosphate + XAN  (cytosol)
   Genes: CP000140_1_1103 or CP000140_1_1923
   KEGG R02297; MetaNetX MNXR103349